iAH991_rebuilt (Unsaif/metabolic_modelling_advancements): exchange/demand reaction
Organism: Bacteroides thetaiotaomicron VPI-5482
276 reactions.

reaction | equation | compartment | EC | gene rule | PMID
HYPSUCORNS: putative succinylornithine synthesis (hypothetical reaction) | Ornithine + Succinate => H2O + N2-Succinyl-L-ornithine | cytosol | - | - | -
Boundary reactions, cytosol, leaves the system: 4-Hydroxy-benzyl alcohol; 5-deoxyribose; S-Adenosyl-4-methylthio-2-oxobutanoate.
Boundary reactions, extracellular space, both ways: 1,2-Ethanediol; (R)-Propane-1,2-diol; (S)-Propane-1,2-diol; 2-Fucosyllactose (HMO, PMID:11425797); 2-o-methylfucose (rare sugar in rhamnogalacturonan II); 2-O-methylxylose (rare sugar in rhamnogalacturonan II); 3-deoxy-d-lyxo-heptulosaric acid (rare sugar in rhamnogalacturonan II); 3-Fucosyllactose (HMO, PMID:11425797); 4-Aminobutanoate; 3alpha,12alpha-Dihydroxy-7-oxo-5beta-cholanate; Acetate; Aceric acid (3-C-carboxy-5-deoxy-l-xylose) (rare sugar in rhamnogalacturonan II); Acetol; N-Acetyl-D-galactosamine; Dimer GalNAc-GlcA; Dimer GalNAc-IdoA; Dimer GalNAc-IdoA2S; N-Acetyl-D-glucosamine; N-Acetylneuraminate; Adenosine; Adenosylcobalamin; D-Alanine; L-Alanine; D-Alanyl-D-alanine; L-alanyl-L-aspartate; L-alanyl-L-glutamine; L-alanyl-L-glutamate; L-alanylglycine; L-alanyl-L-histidine; L-alanyl-L-leucine; L-alanyl-L-threonine; Alpha-mannan, yeast, has a MW of about 25000 (PMID: 5461381), equals ~ 140 mannose units.; amylose (n=300 repeat units, alpha-1,4-glc); D-Apiose (rare sugar in rhamnogalacturonan II); L-Arabinose; Arabinan, polymer of 1,5-a-L-linked arabinofuranose units substituted by 1,3 or 1,2 linked branches, MW ~ 15000 Da (REF: www.megazyme.com). Contains Arabinose: Galactose: Rhamnose: Galacturonic acid = 97: 0.4: 0.1: 2.1. -> 97 arab-L, 1 gal, 1 rmn, 2 galur; Larch arabinogalactan, gal/ara 6:1, small amount of glcur, MW ~ 116000; Arabinotriose; L-Arginine; L-argininyl-L-arginine; L-Asparagine; L-Aspartate; Biotin; Calcium; carnosine; Cob(I)alamin; Cadmium; Cys-Gly; N,N-diacetylchitobiose; Citrate; Chloride; CO2; Co2+; Core 2; Core 3; Core 4; Core 5; Core 6; Core 7; Core 8; Capsule polysaccharide (B.thetaiotaomicron specific); chondroitin sulfate A (GalNAc4S-GlcA) proteoglycan; Dimer GalNAc4S-GlcA; Not degradable product CSABCPASE_A/B, Gal4S-Gal-Xyl-L-Ser-protein; chondroitin sulfate B / dermatan sulfate (IdoA2S-GalNAc4S) proteoglycan; Dimer GalNAc4S-IdoA2S; chondroitin sulfate C (GalNAc6S-GlcA) proteoglycan; Dimer GalNAc6S-GlcA; Not degradable product CSABCPASE_C, Gal6S-Gal-Xyl-L-Ser-protein; crotonobetaine; Cu2+; L-Cysteine; Cytidine; Deoxyadenosine; Deoxycytidine; Dextran 40, 1,6-alpha-D-Glucan; Deoxyguanosine; Deoxyinosine; disialyl-T antigen; 4-Deoxy-L-threo-5-hexosulose uronate; Deoxyuridine; Ethanol; F1alpha; Fe2+; Fe3+; Fe(III)dicitrate; Folate; Formate; D-Fructose; L-Fucose; monofucosyl-monosialyl-lacto-N-hexaose (HMO, PMID: 17002410); Fumarate; D-Galactose; D-Galactosamine; D-Galacturonate; D-Glucosamine; Glucosamine 2,6-sulfate; glycocholate; D-Glucose; D-Glucuronate; L-Glutamine; L-Glutamate; Glycine; Glycyl-L-asparagine; Glycyl-L-aspartate; Glycine betaine; glycogen (n=1500 repeat units) (glc alpha 1,4/6 glc); Glycyl-L-glutamine; Glycyl-L-glutamate; Glycyl-glycine; Glycylleucine; Glycyl-L-methionine; Glycylphenylalanine; Glycylproline; Glycyl-L-tyrosine; GlcNAc-alpha-1,4-Core 1; GlcNAc-alpha-1,4-Core 2; Guanosine; proton; H2; H2O; Hydrogen sulfide; hyaluronan; hyaluronan degradation product 1; hyaluronan biosynthesis, precursor 1; Hg2+; L-Histidine; Homogalacturonan, 100 galacturonate residues. Assumed to be methylated/acetylated in every 5th residue. Citrus HG consists of 72-100 galacturonate residues and has a methylesterification degree of 22,9% (PMID: 11278866).; heparan sulfate proteoglycan; Product 1 HEPARL1_e, IdoA-GlcN2,6diS-GlcA-GlcN2,3,6triS; Product AS3TASE_HS2, GlcN2S-IdoA-GlcNAc-GlcA-Gal-Gal-Xyl-L-Ser (protein); Product GAM2STASE_HS3, GlcN-IdoA-GlcNAc-GlcA-Gal-Gal-Xyl-L-Ser (protein); Product GLCNACASE_HS2, GlcA-GlcNAc-IdoA-Gal-Gal-Xyl-L-Ser (protein); Product GLCAASE_HS, GlcNAc-IdoA-Gal-Gal-Xyl-L-Ser (protein); Product GLCNACASE_HS3, IdoA-Gal-Gal-Xyl-L-Ser (protein); Product IDOURASE_HS3, Gal-Gal-Xyl-L-Ser (protein); Product 2 HEPARL1_e, IdoA2S-GlcN2,6diS-IdoA2S-GlcNAc3S-GlcA-Gal-Gal-Xyl-L-Ser (protein); Product IDOURASE_HS1, GlcN2,6diS-GlcA-GlcN2,3,6triS; Product AS6TASE_HS1, GlcN2S-GlcA-GlcN2,3diS; Product AS3TASE_HS1, GlcN2S-GlcA-GlcN2S; Product GAM2STASE_HS2, GlcN-GlcA-GlcN; Product IS2TASE_HS1, IdoA-GlcN2,6diS-IdoA-GlcNAc3S-GlcA-Gal-Gal-Xyl-L-Ser (protein); Product IDOURASE_HS2, GlcN2,6diS-IdoA-GlcNAc3S-GlcA-Gal-Gal-Xyl-L-Ser (protein); Product AS6TASE_HS2, GlcN2S-IdoA-GlcNAc3S-GlcA-Gal-Gal-Xyl-L-Ser (protein); Undegradable product GALASE_HS, Xyl-L-Ser (protein); L-Iduronate; L-Isoleucine; Inosine; Chicory inulin, 30 monosaccharide units (29 fru, 1 glc) on average; Isobutyrate, 2-Methylpropanoate.
Boundary reactions, extracellular space, both ways: Isocaproate; Isovalerate, 3-Methylbutanoate; potassium; 3-Deoxy-D-manno-2-octulosonate; Kestose (2 fru, 1 glc inulin-type fructo-oligosaccharide); Kestopentaose (4 fru, 1 glc inulin-type fructo-oligosaccharide); Kestotetraose (3 fru, 1 glc inulin-type fructo-oligosaccharide); de-Fuc, reducing GlcNAc removed, de-Sia form of PA6 (w/o peptide linkage); D-Lactate; L-Lactate; Lactodifucotetraose (HMO, PMID:11425797); Lacto-N-difucohexaose (HMO, PMID:11425797); Lacto-N-fucopentaose (HMO, PMID:11425797); Lacto-N-neotetraose (HMO, PMID:11425797); Lacto-N-tetraose (HMO, PMID:11425797); Lactose; L-Leucine; Leucylglycine; Leucylleucine; Levan, 1000 fructose units; Levanbiose; Levantriose; Levantetraose; Laminaribiose; laminarin (n=30 repeat units, beta -1,3 glc); Lipopolysacharide (B. thetaiotaomicron specific); L-Lysine; (alpha-D-mannosyl)2-beta-D-mannosyl-N-acetylglucosamine; Maltose; Maltoheptaose; Maltohexaose; Maltopentaose; Maltotriose; Maltotetraose; D-Mannose; Mannobiose (beta-1,4); mannopentaose; mannotriose (beta-1,4); mannotetraose; Melibiose; Methanol; L-Methionine; L-methionyl-L-alanine; magnesium; beta-1,4-mannose-N-acetylglucosamine; Mn2+; Menaquinone 10; Menaquinone 11; Menaquinone 7; Menaquinone 8; Menaquinone 9; Methylglyoxal; de-Fuc, reducing GlcNAc removed, de-Sia, de-Gal form of PA6 (w/o peptide linkage); Sodium; Nicotinate; Sialyllacto-N-tetraose (HMO, PMID: 17002410); Ammonium; NMN; Nitrite; O2; Oligofructose, polymerization average 4 units of beta-2,1-fructose per chain; Ornithine; Phenylacetic acid; Lead; Ceramide phosphoethanolamine (B. thetaiotaomicron specific); pectins; Pectic galactan (potato), gal: arab-L: rmn: galur = 78: 9: 4: 9 (www.megazyme.com). Assumed to consist of 100 sugars per macromolecule (I could not find information).; L-Phenylalanine; L-phenylalanyl-L-arginine; Protoheme; hydrogenphosphate; (R)-Pantothenate; Propionate (n-C3:0); L-Proline; L-Prolinylglycine; Putrescine; pullulan (n=1200 repeat units, alpha-1,4 and alph-1,6 bounds); Pyridoxine; pyruvate; Raffinose; Potato rhamnogalacturonan I, MW assumed ~200000, 62 galur, 20 rmn, 12 gal, 3 arab-L, 1 xyl-D (www.megazyme.com, PMID: 16661590); Wine rhamnogalacturonan II, MW ~ 5-10 kDa, 37% galur, 16% rmn, 3% fuc-L, 11% arab-L, 6% gal, 5% glcur, 4% 2omfuc, 3% 2omxyl, 6% apio-D, 2% acerA, 4% kdo, 3% 3ddlhept, 53 sugars in total (http://www.ccrc.uga.edu/~mao/rg2/intro.htm, doi:10.1155/2011/964521); D-Ribose; Riboflavin; L-Rhamnose; PA6; de-Fuc form of PA6 (w/o peptide linkage); de-Fuc form of PA6; de-Fuc, reducing GlcNAc removed form of PA6 (w/o peptide linkage); L-Serine; protein-linked serine or threonine residue (O-glycosylation site); Sulfate; Sphingomyelin (B. thetaiotaomicron specific); Spermidine; sialyl-T antigen; starch n=1200 repeat units (300 repeat units amylose, 900 repeat units amylopectin, corresponds to potatoe starch); sialyl-Tn antigen; starch, structure 1 (1,6-{7[1,4-Glc], 4[1,4-Glc]}); starch, structure 2 (1,6-{2[1,4-Glc], [1,4-Glc]}); Stachyose; Succinate; Sucrose; T antigen (core 1); Taurine; taurocholic acid; Thiamin; L-Threonine; Thymidine; Tn antigen; Trehalose; L-Tryptophan; L-Tyrosine; 4-(4-Deoxy-alpha-D-gluc-4-enuronosyl)-D-galacturonate, Unsaturated digalacturonate; Uracil; Urea; Uridine; L-Valine; Xanthine; D-Xylose; Zinc.
Boundary reactions, cytosol, both ways: Choline sulfate; Sulfur.